One subsystem of 146 (SBRG/bigg_models), a genome-scale metabolic model of an organism or community that the file does not name: 4 reactions and 4 genes.

1. Glyoxalate carboligase, EC 4.1.1.47
   2 Glyoxylate + H+ -> 2-Hydroxy-3-oxopropanoate + CO2  (cytosol)
   Genes: ECSE_0533

2. Glycerate kinase, EC 2.7.1.31
   ATP + (R)-Glycerate -> 3-Phospho-D-glycerate + H+ + ADP  (cytosol)
   Genes: ECSE_0539

3. Glycolate dehydrogenase (NAD), EC 1.1.1.26, 1.1.1.29, 1.1.1.79
   NADH + H+ + Glyoxylate -> NAD+ + Glycolate  (cytosol)
   Genes: ECSE_3826 or ECSE_1095

4. Glycolate dehydrogenase (NADP), EC 1.1.1.79
   NADPH + H+ + Glyoxylate -> NADP+ + Glycolate  (cytosol)
   Genes: ECSE_1095 or ECSE_3826

Genes: ECSE_0533, ECSE_0539, ECSE_3826, ECSE_1095

Subsystem: Glyoxylate Metabolism